One subsystem of Lactobacillus plantarum strain Nizo2257 (Tjmoutinho/Lactobacillus), a genome-scale metabolic model of Lactiplantibacillus plantarum: 14 reactions and 21 genes.
The model file names no subsystems; reactions are grouped by the subsystem or pathway that their identifiers have in BiGG, VMH, KEGG or MetaCyc, so a group may be only a fragment of its pathway.

1. Succinate-semialdehyde:NADP+ oxidoreductase, EC 1.2.1.16, 1.2.1.79
   H2O + NADP + 4-Oxobutanoate → NADPH + Succinate + 2 H+  (cytosol)
   Genes: 1590_._232_._peg_._2879

2. N-Acetyl-L-aspartate amidohydrolase, EC 3.5.1.15
   H2O + N-Acetyl-L-aspartate ⇌ Acetate + L-Aspartate  (cytosol)
   Genes: 1590_._232_._peg_._2310

3. L-aspartate:L-glutamine amido-ligase (AMP-forming), EC 6.3.5.4
   H2O + ATP + L-Aspartate + L-Glutamine → PPi + AMP + L-Glutamate + 2 H+ + L-Asparagine  (cytosol)
   Genes: 1590_._232_._peg_._1409 or 1590_._232_._peg_._2358

4. L-Glutamate:ammonia ligase (ADP-forming), EC 6.3.1.2
   ATP + NH3 + L-Glutamate → ADP + Phosphate + L-Glutamine + H+  (cytosol)
   Genes: 1590_._232_._peg_._1756 or 1590_._232_._peg_._2823

5. L-Glutamate:NADP+ oxidoreductase (deaminating), EC 1.4.1.3, 1.4.1.4
   H2O + NADP + L-Glutamate ⇌ NADPH + NH3 + 2-Oxoglutarate + H+  (cytosol)
   Genes: 1590_._232_._peg_._3039

6. L-Aspartate:2-oxoglutarate aminotransferase, EC 2.6.1.1
   2-Oxoglutarate + L-Aspartate ⇌ L-Glutamate + Oxaloacetate  (cytosol)
   Genes: 1590_._232_._peg_._1167 or 1590_._232_._peg_._1564 or 1590_._232_._peg_._1911 or 1590_._232_._peg_._1952 or 1590_._232_._peg_._1954 or 1590_._232_._peg_._2256 or 1590_._232_._peg_._2257

7. L-glutamate 1-carboxy-lyase (4-aminobutanoate-forming), EC 4.1.1.15
   L-Glutamate + H+ → CO2 + GABA  (cytosol)
   Genes: 1590_._232_._peg_._2816

8. L-Asparagine amidohydrolase, EC 3.5.1.1, 3.5.1.38
   H2O + L-Asparagine → NH3 + L-Aspartate  (cytosol)
   Genes: 1590_._232_._peg_._2212

9. L-Aspartate:ammonia ligase (AMP-forming), EC 6.3.1.1, 6.3.5.4
   ATP + NH3 + L-Aspartate → PPi + AMP + 2 H+ + L-Asparagine  (cytosol)
   Genes: 1590_._232_._peg_._1429

10. L-Citrulline:L-aspartate ligase (AMP-forming), EC 6.3.4.5
   ATP + L-Aspartate + Citrulline ⇌ PPi + AMP + 2 H+ + L-Argininosuccinate  (cytosol)
   Genes: 1590_._232_._peg_._1082

11. 2-(Nomega-L-arginino)succinate arginine-lyase (fumarate-forming), EC 4.3.2.1
   L-Argininosuccinate ⇌ L-Arginine + Fumarate  (cytosol)
   Genes: 1590_._232_._peg_._1083

12. L-Aspartate ammonia-lyase, EC 3.5.1.38, 4.3.1.1
   L-Aspartate ⇌ NH3 + Fumarate  (cytosol)
   Genes: 1590_._232_._peg_._964

13. Succinate-semialdehyde:NAD+ oxidoreductase, EC 1.2.1.16, 1.2.1.24
   H2O + NAD + 4-Oxobutanoate → NADH + Succinate + 2 H+  (cytosol)
   Genes: 1590_._232_._peg_._2879

14. Carbon-dioxide:ammonia ligase (ADP-forming,carbamate-phosphorylating), EC 6.3.4.16, 6.3.4.16-
   H2O + 2 ATP + CO2 + NH3 ⇌ 2 ADP + Phosphate + 3 H+ + Carbamoylphosphate  (cytosol)
   Genes: 1590_._232_._peg_._476

Genes: 1590_._232_._peg_._2879, 1590_._232_._peg_._1409, 1590_._232_._peg_._2358, 1590_._232_._peg_._1083, 1590_._232_._peg_._2310, 1590_._232_._peg_._1429, 1590_._232_._peg_._1756, 1590_._232_._peg_._2823, 1590_._232_._peg_._476, 1590_._232_._peg_._3039, 1590_._232_._peg_._1167, 1590_._232_._peg_._1564, 1590_._232_._peg_._1911, 1590_._232_._peg_._1952, 1590_._232_._peg_._1954, 1590_._232_._peg_._2256, 1590_._232_._peg_._2257, 1590_._232_._peg_._2816, 1590_._232_._peg_._1082, 1590_._232_._peg_._2212, 1590_._232_._peg_._964

Subsystem: Alanine, aspartate and glutamate metabolism